Histidine metabolism in an organism or community that the file does not name
Subsystem of 1391_or_mb1_mdr_rdr_dp_mb2_lib_bz_fix (JorgeAEP/JorgeEspejel_MasterThesis), a genome-scale metabolic model of an organism or community that the file does not name. It holds 14 reactions and 18 genes.
The model file names no subsystems; reactions are grouped by the subsystem or pathway that their identifiers have in BiGG, VMH, KEGG or MetaCyc, so a group may be only a fragment of its pathway.

1. Phosphoribosylpyrophosphate synthetase, EC 2.7.6.1
   ATP + Alpha-D-Ribose 5-phosphate <=> AMP + H+ + 5-Phospho-alpha-D-ribose 1-diphosphate  (cytosol)
   Genes: OHNHND_00799 or OHNHND_01159

2. ATP phosphoribosyltransferase, EC 2.4.2.17
   ATP + 5-Phospho-alpha-D-ribose 1-diphosphate => Diphosphate + 1-(5-Phosphoribosyl)-ATP  (cytosol)
   Genes: OHNHND_03360

3. Phosphoribosyl-ATP pyrophosphatase, EC 3.6.1.31
   H2O + 1-(5-Phosphoribosyl)-ATP => H+ + Diphosphate + 1-(5-Phosphoribosyl)-AMP  (cytosol)
   Genes: OHNHND_02599 or OHNHND_03361 or OHNHND_03369

4. Phosphoribosyl-AMP cyclohydrolase, EC 3.5.4.19
   H2O + 1-(5-Phosphoribosyl)-AMP => 1-(5-Phosphoribosyl)-5-[(5-phosphoribosylamino)methylideneamino]imidazole-4-carboxamide  (cytosol)
   Genes: OHNHND_03361 or OHNHND_03369

5. 1-(5-phosphoribosyl)-5-[(5-phosphoribosylamino)methylideneamino)imidazole-4-carboxamide isomerase, EC 5.3.1.16
   1-(5-Phosphoribosyl)-5-[(5-phosphoribosylamino)methylideneamino]imidazole-4-carboxamide <=> 5-[(5-phospho-1-deoxyribulos-1-ylamino)methylideneamino]-1-(5-phosphoribosyl)imidazole-4-carboxamide  (cytosol)
   Genes: OHNHND_03366

6. Imidazole-glycerol-3-phosphate synthase, EC 2.4.2.-, 4.1.3.-
   L-Glutamine + 5-[(5-phospho-1-deoxyribulos-1-ylamino)methylideneamino]-1-(5-phosphoribosyl)imidazole-4-carboxamide => 5-Amino-1-(5-Phospho-D-ribosyl)imidazole-4-carboxamide + D-erythro-1-(Imidazol-4-yl)glycerol 3-phosphate + L-Glutamate + H+  (cytosol)
   Genes: OHNHND_00332 or OHNHND_00333 or OHNHND_03365 or OHNHND_03368 or (OHNHND_00333 and OHNHND_03368)

7. Imidazoleglycerol-phosphate dehydratase, EC 4.2.1.19
   D-erythro-1-(Imidazol-4-yl)glycerol 3-phosphate => H2O + 3-(Imidazol-4-yl)-2-oxopropyl phosphate  (cytosol)
   Genes: OHNHND_03363

8. Histidinol-phosphate transaminase, EC 2.6.1.9
   L-Glutamate + 3-(Imidazol-4-yl)-2-oxopropyl phosphate => 2-Oxoglutarate + L-Histidinol phosphate  (cytosol)
   Genes: OHNHND_03362

9. Histidinol-phosphatase, EC 3.1.3.15
   H2O + L-Histidinol phosphate => L-Histidinol + Phosphate  (cytosol)
   Genes: OHNHND_03188 or OHNHND_03363

10. Histidinol dehydrogenase, EC 1.1.1.23
   H2O + L-Histidinol + 2 NAD+ => 3 H+ + L-Histidine + 2 NADH  (cytosol)
   Genes: OHNHND_03361

11. Histidase r, EC 4.3.1.3
   L-Histidine => Ammonium + Urocanate  (cytosol)
   Genes: OHNHND_02665

12. Urocanase, EC 4.2.1.49
   H2O + Urocanate => 4-Imidazolone-5-propanoate  (cytosol)
   Genes: OHNHND_01986

13. Imidazolonepropionase, EC 3.5.2.7
   4-Imidazolone-5-propanoate + H2O => N-Formimidoyl-L-glutamate  (cytosol)
   Genes: OHNHND_04054

14. Formimidoylglutamase, EC 3.5.3.8
   N-Formimidoyl-L-glutamate + H2O => Formamide + L-Glutamate  (cytosol)
   Genes: OHNHND_04056

Genes: OHNHND_03360, OHNHND_04056, OHNHND_02665, OHNHND_03361, OHNHND_03188, OHNHND_03363, OHNHND_03362, OHNHND_00332, OHNHND_00333, OHNHND_03365, OHNHND_03368, OHNHND_04054, OHNHND_03369, OHNHND_02599, OHNHND_03366, OHNHND_00799, OHNHND_01159, OHNHND_01986